AGORA2 Escherichia coli DEC5E: Thiamine metabolism
Organism: Escherichia coli DEC5E
15 reactions and 22 genes.

reaction | equation | compartment | EC | gene rule | PMID
AHMMPS: 4-amino-5-hydroxymethyl-2-methylpyrimidine synthetase | 5-amino-1-(5-phospho-D-ribosyl)imidazole + Water → 4-Amino-5-hydroxymethyl-2-methylpyrimidine + glycolaldehyde + 0.5 O2 + hydrogenphosphate | cytosol | - | BC00_RS04125 | -
HMPK1: hydroxymethylpyrimidine kinase (ATP) | 4-Amino-5-hydroxymethyl-2-methylpyrimidine + ATP → 4-Amino-2-methyl-5-phosphomethylpyrimidine + ADP + proton | cytosol | 2.7.1.49 | BC00_RS14525 | -
PMPK: phosphomethylpyrimidine kinase | 4-Amino-2-methyl-5-phosphomethylpyrimidine + ATP → 2-Methyl-4-amino-5-hydroxymethylpyrimidine diphosphate + ADP | cytosol | 2.7.4.7 | 868159.3.2534_18.peg | -
TMPPP: thiamine-phosphate diphosphorylase | 2-Methyl-4-amino-5-hydroxymethylpyrimidine diphosphate + 4-Methyl-5-(2-phosphoethyl)-thiazole + proton → Diphosphate + Thiamin monophosphate | cytosol | 2.5.1.3 | BC00_RS04130 | -
THMP: Thiamin Phosphatase | Water + Thiamin monophosphate → hydrogenphosphate + Thiamin | cytosol | 3.1.3.1, 3.1.3.100, 3.1.3.2 | WP_001302045.1 | -
TMK: thiamine kinase | ATP + Thiamin → ADP + proton + Thiamin monophosphate | cytosol | 2.7.1.89 | BC00_RS20400 or WP_001116570.1 | -
TMPK: thiamine-phosphate kinase | ATP + Thiamin monophosphate → ADP + Thiamine diphosphate | cytosol | 2.7.4.16 | WP_000752117.1 or BC00_RS24505 | -
TMPPP_1: Thiamine-phosphate diphosphorylase | 2-Methyl-4-amino-5-hydroxymethylpyrimidine diphosphate + 4-Methyl-5-[2-(phosphonooxy)ethyl]-1,3-thiazole-2-carboxylate + 2 proton ⇌ Carbon dioxide + Diphosphate + Thiamin monophosphate | cytosol | - | 868159.3.4810_5.peg | -
TMN: thiaminase | Water + Thiamin → 4-Amino-5-hydroxymethyl-2-methylpyrimidine + 4-Methyl-5-(2-hydroxyethyl)-thiazole + proton | cytosol | 3.5.99.2 | WP_001237072.1 or BC00_RS23060 | -
HETZK: hydroxyethylthiazole kinase | 4-Methyl-5-(2-hydroxyethyl)-thiazole + ATP → 4-Methyl-5-(2-phosphoethyl)-thiazole + ADP + proton | cytosol | 2.7.1.50 | BC00_RS14520 or WP_001195579.1 | -
AMPMS2: 4-amino-2-methyl-5-phosphomethylpyrimidine synthetase | 5-amino-1-(5-phospho-D-ribosyl)imidazole + Water + Nicotinamide adenine dinucleotide → 4-Amino-2-methyl-5-phosphomethylpyrimidine + 2 Formate + 3 proton + Nicotinamide adenine dinucleotide - reduced | cytosol | - | - | -
AMPMS3: 4-amino-2-methyl-5-phosphomethylpyrimidine synthetase | 5-amino-1-(5-phospho-D-ribosyl)imidazole + S-Adenosyl-L-methionine → 4-Amino-2-methyl-5-phosphomethylpyrimidine + carbon monoxide + 5-Deoxyadenosine + Formate + 2 proton + L-methionine | cytosol | - | 868159.3.4811_16.peg | -
THII: tRNA uracil 4-sulfurtransferase | Adenylyl-[ThiS protein] + S-sulfanylcysteine-[IscS protein] + Nicotinamide adenine dinucleotide phosphate - reduced ⇌ AMP + HS-[IscS protein] + Nicotinamide adenine dinucleotide phosphate + Thiocarboxy-[ThiS protein] | cytosol | - | 868159.3.303_21.peg | -
DXYTST: Thiazole synthase | 1-deoxy-D-xylulose 5-phosphate + Iminoglycine + Thiocarboxy-[ThiS protein] ⇌ 2-[(2R,5Z)-2-Carboxy-4-methylthiazol-5(2H)-ylidene]ethyl phosphate + 2 Water + proton + [ThiS protein] | cytosol | - | 868159.3.4807.peg | -
THZPSN: thiazole phosphate synthesis | ATP + L-cysteine + 1-deoxy-D-xylulose 5-phosphate + L-tyrosine → 4-Hydroxy-benzyl alcohol + 4-Methyl-5-(2-phosphoethyl)-thiazole + L-alanine + AMP + Carbon dioxide + Water + proton + Diphosphate | cytosol | - | (BC00_RS04140 or WP_001166238.1) and BC00_RS04145 and WP_000144581.1 and unknown genes and BC00_RS04135 | -

Genes: BC00_RS04125, 868159.3.4811_16.peg, 868159.3.4807.peg, BC00_RS14520, WP_001195579.1, BC00_RS14525, 868159.3.2534_18.peg, 868159.3.303_21.peg, WP_001302045.1, BC00_RS04140, WP_001166238.1, BC00_RS04145, WP_000144581.1, BC00_RS04135, BC00_RS20400, WP_001116570.1, WP_001237072.1, BC00_RS23060, WP_000752117.1, BC00_RS24505, BC00_RS04130, 868159.3.4810_5.peg